Two-component system - Mycobacterium tuberculosis EAI5/NITR206
KEGG pathway mtue02020
Organism: Mycobacterium tuberculosis EAI5/NITR206 (Prokaryotes > Bacteria > Actinomycetota > Mycobacterium)
The steps and any description are KEGG's general ones. This genome's genes are matched to them by orthology.
Class: Environmental Information Processing > Signal transduction

Interactions and regulation (reference wiring, genes placed by orthology)
J114_04495 [narL] represses expression of J114_08335 [frdA], J114_08340 [frdB], J114_08345 [frdC] and J114_08350 [frdD].
J114_04495 [narL] induces expression of narZ/J114_09280 [narG], narY, J114_06290 [narJ] and J114_06295 [narI].
Orthophosphate is linked to J114_02610 [senX3] (relation type not given).
J114_02610 [senX3] activates J114_02615 [regX3] by phosphorylation.
J114_02615 [regX3] induces expression of J114_04970 [pstS]/J114_04990 [pstS]/J114_05000 [pstS] and J114_02610 [senX3].
Potassium cation activates J114_05535 [kdpD].
J114_05535 [kdpD] activates J114_05525 [kdpE] by phosphorylation.
J114_05525 [kdpE] induces expression of J114_05550 [kdpA], J114_05555 [kdpB] and J114_05560 [kdpC].
J114_05290 [mprB] activates J114_05285 [mprA] by phosphorylation.
J114_05285 [mprA] induces expression of J114_05295 [pepD].
CO is linked to J114_10845 [dosT] and J114_16760 [devS] (relation type not given).
J114_16760 [devS] activates J114_16765 [devR] by phosphorylation.
J114_10845 [dosT] activates J114_16765 [devR] by phosphorylation.
Nitric oxide is linked to J114_10845 [dosT] and J114_16760 [devS] (relation type not given).
Oxygen is linked to J114_04810 [prrB] (relation type not given).
J114_04810 [prrB] activates J114_04815 [prrA] by phosphorylation.
J114_05565 [trcS] activates J114_05570 [trcR] by phosphorylation.
J114_17400 [mtrB] activates J114_17405 [mtrA] by phosphorylation.
J114_17405 [mtrA] induces expression of dnaA.
J114_15580 [glnD] activates J114_15585 [glnB].

Genes
J114_02610: putative two component sensor histidine kinase [K07768; EC 2.7.13.3]
J114_02615: Two component sensory transduction protein RegX3 (transcriptional regulatory protein) (probably LuxR-family) [K07776]
J114_04970: phosphate ABC transporter substrate-binding protein [K02040]
J114_04990: periplasmic phosphate-binding lipoprotein PSTS2 (PBP-2) (PSTS2) [K02040]
J114_05000: periplasmic phosphate-binding lipoprotein [K02040]
J114_06590: Putative serine protease HtrA (DegP protein) [K04771; EC 3.4.21.107]
J114_05535: sensor protein kdpD [K07646; EC 2.7.13.3]
J114_05525: transcriptional regulator [K07667]
J114_05550: potassium-transporting ATPase subunit A [K01546]
J114_05555: potassium-transporting ATPase subunit B [K01547; EC 7.2.2.6]
J114_05560: potassium-transporting ATPase subunit C [K01548]
J114_07815: hypothetical protein [K02259; EC 1.17.99.9]
J114_05290: two component sensor kinase MprB [K07653; EC 2.7.13.3]
J114_05285: response regulator mprA [K07669]
J114_05295: serine protease pepD [K08372; EC 3.4.21.-]
J114_17400: two component sensory transduction histidinekinase [K07654; EC 2.7.13.3]
J114_17405: DNA-binding response regulator MtrA [K07670]
dnaA (J114_00005): chromosomal replication initiation protein [K02313]
J114_04810: sensor histidine kinase [K07655; EC 2.7.13.3]
J114_04815: two component response transcriptionalregulatory protein [K07671]
J114_05565: two component sensor histidine kinase TRCS [K07656; EC 2.7.13.3]
J114_05570: DNA-binding response regulator TrcR [K07672]
J114_04465: D-alanyl-D-alanine dipeptidase [K08641; EC 3.4.13.22]
J114_13360: citrate (Pro-3S)-lyase beta subunit [K01644; EC 4.1.3.34]
J114_16445: hypothetical protein [K01644; EC 4.1.3.34]
J114_12500: malate dehydrogenase [K00027; EC 1.1.1.38]
J114_04495: nitrate/nitrite response transcriptionalregulatory protein [K07684]
narZ (J114_06280): nitrate reductase Z subunit alpha [K00370; EC 1.7.5.1, 1.7.99.-]
J114_09280: nitrate reductase [K00370; EC 1.7.5.1, 1.7.99.-]
narY (J114_06285): nitrate reductase Z subunit beta [K00371; EC 1.7.5.1, 1.7.99.-]
J114_06295: respiratory nitrate reductase subunit gamma NarI [K00374; EC 1.7.5.1, 1.7.99.-]
J114_06290: respiratory nitrate reductase subunit delta [K00373]
J114_08335: fumarate reductase flavoprotein subunit [K00244; EC 1.3.5.1]
J114_08340: fumarate reductase iron-sulfur subunit FrdB/membrane anchor subunit FrdC [K00245; EC 1.3.5.1]
J114_08345: fumarate reductase iron-sulfur subunit FrdB/membrane anchor subunit FrdC [K00246]
J114_08350: fumarate reductase subunit D [K00247]
J114_16760: two component sensor histidine kinase [K07682; EC 2.7.13.3]
J114_10845: putative histidine kinase response regulator [K27105; EC 2.7.13.3]
J114_16765: two component transcriptional regulatoryprotein [K07695]
J114_19540: secretory protein [K02283; EC 7.4.2.8]
J114_19535: transmembrane protein [K12510]
J114_15580: PII uridylyl-transferase [K00990; EC 2.7.7.59]
J114_15585: nitrogen regulatory protein P-II [K04751]
J114_11890: glutamine synthetase [K01915; EC 6.3.1.2]
J114_11900: glutamine synthetase [K01915; EC 6.3.1.2]
J114_10010: glutamine synthetase [K01915; EC 6.3.1.2]
J114_15255: glutamine synthetase [K01915; EC 6.3.1.2]
J114_01330: acetyl-CoA acetyltransferase [K00626; EC 2.3.1.9]
J114_05800: acetyl-CoA acetyltransferase [K00626; EC 2.3.1.9]
J114_09950: acetyl-CoA acetyltransferase [K00626; EC 2.3.1.9]
J114_18835: acetyl-CoA acetyltransferase [K00626; EC 2.3.1.9]
J114_18965: acetyl-CoA acetyltransferase [K00626; EC 2.3.1.9]
J114_19020: acetyl-CoA acetyltransferase [K00626; EC 2.3.1.9]
J114_07120: acyltransferase [K00626; EC 2.3.1.9]
J114_13100: C4-dicarboxylate-transport transmembrane protein DctA [K11103]
J114_19635: CRP/FNR family transcriptional regulator [K10914]
J114_08675: integral membrane cytochrome D ubiquinoloxidase subunit I [K00425; EC 7.1.1.7]
J114_08670: cytochrome d ubiquinol oxidase subunit II [K00426; EC 7.1.1.7]
J114_11975: protein tyrosine phosphatase [K25307; EC 3.1.3.48]
J114_05885: celA2a [K01179; EC 3.2.1.4]
J114_05890: endo-1,4-beta-glucanase [K01179; EC 3.2.1.4]
J114_00335: cellulase celA1 [K01179; EC 3.2.1.4]
